One subsystem of Path2Models BMID000000142479, a genome-scale metabolic model of Escherichia coli NA114: 4 reactions and 5 genes.
The model assigns no subsystems; reactions are grouped by the KEGG pathway of their KEGG reaction, so a group may be only a fragment of its pathway. Arrows are two-way because the pipeline did not curate directions.

reaction | equation | compartment | EC | gene rule | PMID
Glutathione: 15-HPETE oxidoreductase | 15(S)-HPETE(1-) + 2 glutathione <-> glutathione disulfide(2-) + H2O + 15(S)-HETE(1-) | intracellular | 1.11.1.9 | ECNA114_1758 | -
Glutathione: 5-HPETE oxidoreductase | 2 glutathione + 5(S)-HPTE <-> glutathione disulfide(2-) + H2O + 5-hydroxy-6E,8Z,11Z,14Z-icosatetraenoate | intracellular | 1.11.1.9 | ECNA114_1758 | -
Phosphatidylcholine 2-acylhydrolase | arachidonate + 1-acylglycerophosphocholine <-> a 1,2-diacyl-sn-glycero-3-phosphocholine + H2O | intracellular | 3.1.1.4 | ECNA114_4112 | -
(5-Glutamyl)-peptide:amino-acid 5-glutamyltransferase | H(+) + an L-amino acid + leukotriene C4 <-> 5-L-glutamyl amino acid + leukotriene D4 | intracellular | 2.3.2.2 | ECNA114_3553 or MetaCyc_GI9U_2116_MONOMER or MetaCyc_GI9U_3638_MONOMER | -

Genes: ECNA114_1758, ECNA114_4112, ECNA114_3553, MetaCyc_GI9U_2116_MONOMER, MetaCyc_GI9U_3638_MONOMER

Subsystem: Arachidonic acid metabolism